One subsystem of Path2Models BMID000000141316, a genome-scale metabolic model of Vibrio vulnificus (strain YJ016): 1 reaction and 1 gene.
The model assigns no subsystems; reactions are grouped by the KEGG pathway of their KEGG reaction, so a group may be only a fragment of its pathway. Arrows are two-way because the pipeline did not curate directions.

reaction | equation | compartment | EC | gene rule | PMID
S-Adenosyl-L-methionine:thiopurine S-methyltransferase | H(+) + 6-methylthiopurine + S-adenosyl-L-homocysteine <-> purine-6-thiol + S-adenosyl-L-methionine | intracellular | 2.1.1.67 | MetaCyc_GJ9W_2021_MONOMER | -

Subsystem: Drug metabolism - other enzymes